Path2Models BMID000000140392: Reactions with no subsystem (part 1 of 4)
Organism: Desulfomicrobium baculatum (strain DSM 4028 / VKM B-1378)
571 reactions and 445 genes.

1. Coenzyme B:coenzyme M:methanophenazine oxidoreductase (MNXR36583_i), EC 1.8.98.1
   coenzyme M + Coenzyme B <=> CoM-S-S-CoB(4-)  (intracellular)
   Genes: Dbac_0849 or Dbac_1435 or Dbac_2343 or Dbac_0848 or Dbac_2344 or Dbac_0850 or Dbac_2345 or Dbac_2348
   KEGG R09092

2. MNXR8196_i, EC 1.8.98.1
   methanophenazine + coenzyme M + coenzyme B(3-) <=> CoM-S-S-CoB(4-) + dihydromethanophenazine  (intracellular)
   Genes: MetaCyc_GI50_873_MONOMER or MetaCyc_GI50_2391_MONOMER or MetaCyc_GI50_3267_MONOMER or MetaCyc_GI50_874_MONOMER or MetaCyc_GI50_1470_MONOMER or MetaCyc_GI50_2390_MONOMER

3. hydrogen:2-(2,3-dihydropentaprenyloxy)phenazine oxidoreductase (MNXR61038_i), EC 1.12.2.-, 1.12.98.3
   methanophenazine + H2 <=> dihydromethanophenazine  (intracellular)
   Genes: MetaCyc_GI50_876_MONOMER or MetaCyc_GI50_2394_MONOMER or MetaCyc_GI50_3266_MONOMER
   KEGG R09095

4. R07462 (MNXR17316_i), EC 2.7.7.73
   C15814 <=> C15815  (intracellular)
   Genes: Dbac_0774
   KEGG R07462

5. R07465 (MNXR17319_i)
   2-iminoacetate + C15815 + L-tyrosine zwitterion <=> 4-methyl-5-(2-phosphonatooxyethyl)thiazole(2-)  (intracellular)
   Genes: Dbac_0776
   KEGG R07465

6. R07464 (MNXR17318_i)
   4-methyl-5-(2-phosphonatooxyethyl)thiazole(2-) <=> C15815 + 1-deoxy-D-xylulose 5-phosphate(2-) + L-tyrosine zwitterion  (intracellular)
   Genes: Dbac_0776 or Dbac_0775
   KEGG R07464

7. RXN-14007
   1-methylthio-xylulose 5-phosphate: C6H11O7PS + 2 H(+) <=> 1-deoxy-D-xylulose 5-phosphate(2-) + methanethiol  (intracellular)

8. O-acetyl-L-homoserine:methanethiol 3-amino-3-carboxypropyltransferase (MNXR585_i), EC 2.5.1.49, 4.2.99.10
   H(+) + acetate + L-methionine zwitterion <=> methanethiol + O-acetyl-L-homoserine zwitterion  (intracellular)
   Genes: MetaCyc_GI50_2177_MONOMER
   KEGG R00651

9. Cystathionine L-homocysteine-lyase (deaminating) (MNXR14767_i), EC 4.4.1.8
   H2O + cystathionine <=> homocysteine zwitterion + NH4(+) + pyruvate  (intracellular)
   Genes: Dbac_0426
   KEGG R01285

10. MNXR2930_i, EC 2.1.1.10
   H(+) + 2 L-methionine zwitterion <=> S-methyl-L-methionine zwitterion + homocysteine zwitterion  (intracellular)
   Genes: MetaCyc_GI50_648_MONOMER or MetaCyc_GI50_1900_MONOMER

11. Monocarboxylic acid amide amidohydrolase (MNXR35946_i), EC 3.5.1.4
   H2O + monocarboxylic acid amide <=> H(+) + NH4(+) + fatty acid anion  (intracellular)
   Genes: MetaCyc_GI50_1881_MONOMER
   KEGG R03909

12. MNXR61872_i, EC 3.5.1.14
   H2O + an N-acylated aliphatic-L-amino acid <=> fatty acid anion + an aliphatic L-amino acid  (intracellular)
   Genes: MetaCyc_GI50_902_MONOMER

13. aldehyde:ferredoxin oxidoreductase (MNXR57133_i), EC 1.2.7.5
   3 H(+) + 2 reduced ferredoxin + fatty acid anion <=> 2 oxidized ferredoxin + H2O + aldehyde  (intracellular)
   Genes: MetaCyc_GI50_2046_MONOMER or MetaCyc_GI50_2052_MONOMER or MetaCyc_GI50_2099_MONOMER or MetaCyc_GI50_2195_MONOMER or MetaCyc_GI50_2370_MONOMER or MetaCyc_GI50_3033_MONOMER or MetaCyc_GI50_3394_MONOMER
   KEGG R07158

14. RCH2NH2:oxygen oxidoreductase(deaminating)(flavin-containing) (MNXR56686_i), EC 1.4.3.10, 1.4.3.12, 1.4.3.21, 1.4.3.22, 1.4.3.4, 1.4.3.5, 1.4.3.8
   H2O + dioxygen + an alkylamine <=> H(+) + NH4(+) + hydrogen peroxide + aldehyde  (intracellular)
   Genes: MetaCyc_GI50_2485_MONOMER
   KEGG R01853, R06133

15. aldehyde:NADP+ oxidoreductase (MNXR7114_i), EC 1.2.1.4, 1.2.1.5
   H2O + aldehyde + NADP(+) <=> 2 H(+) + NADPH + fatty acid anion  (intracellular)
   Genes: MetaCyc_GI50_2187_MONOMER
   KEGG R00634

16. 1,2-Diacyl-sn-glycerol acylhydrolase (MNXR59385_i), EC 3.1.1.-, 3.1.1.3
   H2O + 1,2-diacyl-sn-glycerol <=> H(+) + 2-acylglycerol + fatty acid anion  (intracellular)
   KEGG R02688

17. MNXR63184_i
   2-acylglycerol <=> a monoacylglycerol  (intracellular)

18. MNXR63417_i, EC 3.1.2.14
   H2O + acyl-[acyl-carrier protein] <=> fatty acid anion + holo-[acyl-carrier protein]  (intracellular)
   Genes: MetaCyc_GI50_2076_MONOMER

19. MNXR38093_i, EC 2.3.1.191
   H(+) + UDP-2,3-bis(3-hydroxytetradecanoyl)-D-glucosamine(2-) + holo-[acyl-carrier protein] <=> UDP-3-O-[(3R)-3-hydroxytetradecanoyl]-D-glucosamine(1-) + an (3R)-3-hydroxymyristoyl-[acp]  (intracellular)
   Genes: MetaCyc_GI50_3446_MONOMER

20. MNXR23878_i, EC 1.1.1.100
   H(+) + NADPH + a 3-oxo-myristoyl-[acp] <=> NADP(+) + an (3R)-3-hydroxymyristoyl-[acp]  (intracellular)
   Genes: MetaCyc_GI50_69_MONOMER

21. MNXR23879_i, EC 4.2.1.59
   H2O + a trans tetradec-2-enoyl-[acp] <=> an (3R)-3-hydroxymyristoyl-[acp]  (intracellular)

22. MNXR38095_i, EC 2.3.1.129
   UDP-N-acetyl-alpha-D-glucosamine(2-) + an (3R)-3-hydroxymyristoyl-[acp] <=> UDP-3-O-[(3R)-3-hydroxytetradecanoyl]-N-acetyl-alpha-D-glucosamine + holo-[acyl-carrier protein]  (intracellular)
   Genes: MetaCyc_GI50_3444_MONOMER

23. MNXR37887_i, EC 3.1.2.14
   H2O + a palmitoyl-[acp] <=> H(+) + palmitate + holo-[acyl-carrier protein]  (intracellular)

24. MNXR36854_i, EC 3.1.2.14
   H2O + an oleoyl-[acp] <=> oleate + holo-[acyl-carrier protein]  (intracellular)

25. MNXR37479_i
   intracellular S0 + holo-[acyl-carrier protein] <=> a perthiol + intracellular S0  (intracellular)

26. MNXR37480_i
   a DsrEFH complex + a perthiol <=> [DsrEFH complex] persulfide + holo-[acyl-carrier protein]  (intracellular)

27. MNXR21810_i
   a DsrEFH complex + [DsrC] persulfide <=> [DsrEFH complex] persulfide + a DsrC sulfur carrier protein  (intracellular)

28. MNXR21792_i
   a DsrC protein with an intramolecular disulfide bond <=> a DsrC sulfur carrier protein  (intracellular)

29. MNXR21790_i, EC 1.8.99.1
   3 H2O + [DsrC] persulfide <=> HSO(3)(-) + a DsrC sulfur carrier protein  (intracellular)
   Genes: MetaCyc_GI50_296_MONOMER

30. O3-acetyl-L-serine:thiosulfate 2-amino-2-carboxyethyltransferase (reducing, L-cysteine-forming) (MNXR15807_i), EC 2.5.1.47, 2.5.1.49, 4.2.99.8
   H(+) + thioredoxin + trioxidosulfanidosulfate(1-) + O-acetyl-L-serine zwitterion <=> thioredoxin disulfide + acetate + L-cysteine zwitterion + HSO(3)(-)  (intracellular)
   Genes: Dbac_1638 or Dbac_2132
   KEGG R04859

31. citrate oxaloacetate-lyase (forming acetate from the pro-S carboxymethyl group of citrate) (MNXR1171_i), EC 4.1.3.6
   citrate <=> acetate + oxaloacetate  (intracellular)
   Genes: Dbac_1476
   KEGG R00362

32. O3-Acetyl-L-serine acetate-lyase (adding hydrogen sulfide) (MNXR15376_i), EC 2.5.1.47
   2 H(+) + acetate + L-selenocysteine zwitterion <=> H(+) + O-acetyl-L-serine zwitterion + hydrogen selenide  (intracellular)
   Genes: MetaCyc_GI50_1067_MONOMER or MetaCyc_GI50_1680_MONOMER
   KEGG R03601

33. MNXR62703_i
   H(+) + NADPH + glutathioselenol(1-) <=> NADP(+) + glutathione + hydrogen selenide  (intracellular)

34. MNXR62701_i
   H(+) + NADPH + selenodiglutathione(2-) <=> H(+) + NADP(+) + glutathione + glutathioselenol(1-)  (intracellular)

35. MNXR62674_i, EC 1.8.4.9
   3 H(+) + selenous acid + AMP + glutathione disulfide(2-) <=> 2 H(+) + adenosine 5'-phosphoselenate + 2 glutathione  (intracellular)

36. MNXR24790_i
   elemental sulfur + glutathione <=> S-sulfanylglutathionate(1-)  (intracellular)

37. MNXR23095_i
   glutathione + intracellular S0 <=> S-sulfanylglutathionate(1-)  (intracellular)

38. MNXR37333_i
   2 H(+) + 2 S-sulfanylglutathionate(1-) <=> bisorganyltrisulfane + hydrogen sulfide  (intracellular)

39. MNXR63485_i, EC 1.97.1.3
   AH2 + poly(sulfide) macromolecule <=> poly(sulfide) macromolecule + hydrogen sulfide + an oxidized electron acceptor  (intracellular)
   Genes: MetaCyc_GI50_289_MONOMER or MetaCyc_GI50_592_MONOMER or MetaCyc_GI50_3462_MONOMER

40. MNXR37787_i
   H(+) + poly(sulfide) macromolecule <=> elemental sulfur + hydrogen sulfide  (intracellular)

41. MNXR36701_i, EC 1.13.11.55
   4 H2O + 4 elemental sulfur + dioxygen <=> 4 H(+) + 2 HSO(3)(-) + 2 hydrogen sulfide  (intracellular)
   Genes: MetaCyc_GI50_1205_MONOMER

42. MNXR37478_i
   a DsrC protein with an intramolecular disulfide bond + hydrogen sulfide <=> [DsrC] persulfide  (intracellular)

43. MNXR21811_i, EC 1.8.99.1
   3 H2O + [DsrC] persulfide <=> HSO(3)(-) + a DsrC protein with an intramolecular disulfide bond  (intracellular)
   Genes: MetaCyc_GI50_296_MONOMER

44. MNXR23192_i
   H(+) + HSO(3)(-) <=> HSO(3)(-)  (intracellular)

45. MNXR62088_i
   (O(3)S.S.SO(3))(2-) + AH2 + HSO(3)(-) <=> trioxidosulfanidosulfate(1-) + 2 HSO(3)(-) + an oxidized electron acceptor  (intracellular)

46. succinate:acceptor oxidoreductase (MNXR56677_i), EC 1.3.99.1
   AH2 + fumarate(2-) <=> succinate(2-) + an oxidized electron acceptor  (intracellular)
   Genes: Dbac_3064 or Dbac_3065 or Dbac_3066 or MetaCyc_GI50_3129_MONOMER or MetaCyc_GI50_3130_MONOMER
   KEGG R00412

47. NADPH:acceptor oxidoreductase (MNXR56260_i), EC 1.6.99.1, 1.6.99.6
   H(+) + NADPH + an oxidized electron acceptor <=> AH2 + NADP(+)  (intracellular)
   Genes: MetaCyc_GI50_3528_MONOMER
   KEGG R00282

48. MNXR63289_i
   H(+) + 2-acetyllactate + an oxidized electron acceptor <=> CO(2) + butane-2,3-dione + AH2  (intracellular)

49. hydrogen:(acceptor) oxidoreductase (MNXR57817_i), EC 1.12.1.2, 1.12.2.1, 1.12.99.6
   AH2 <=> an oxidized electron acceptor + H2  (intracellular)
   Genes: MetaCyc_GI50_878_MONOMER or MetaCyc_GI50_2013_MONOMER
   KEGG R07182

50. AMP,sulfite:acceptor oxidoreductase (adenosine-5'-phosphosulfate-forming) (MNXR56711_i), EC 1.8.99.2
   2 H(+) + AMP + HSO(3)(-) + an oxidized electron acceptor <=> AH2 + adenosine 5'-phosphosulfate  (intracellular)
   Genes: MetaCyc_GI50_3263_MONOMER or MetaCyc_GI50_3264_MONOMER
   KEGG R00860

51. donor:hydrogen-peroxide oxidoreductase (MNXR59494_i), EC 1.11.1.16, 1.11.1.21, 1.11.1.7
   2 H2O + an oxidized electron acceptor <=> hydrogen peroxide + AH2  (intracellular)
   Genes: MetaCyc_GI50_1101_MONOMER
   KEGG R03532

52. ammonia monooxygenase (MNXR61178_i), EC 1.14.99.39
   H2O + hydroxylamine + an oxidized electron acceptor <=> NH4(+) + AH2 + dioxygen  (intracellular)
   KEGG R09519

53. formate:acceptor oxidoreductase (MNXR57340_i), EC 1.1.99.33
   H(+) + formate + an oxidized electron acceptor <=> CO(2) + AH2  (intracellular)
   Genes: MetaCyc_GI50_170_MONOMER or MetaCyc_GI50_998_MONOMER or MetaCyc_GI50_999_MONOMER or MetaCyc_GI50_1610_MONOMER or MetaCyc_GI50_2383_MONOMER
   KEGG R09481

54. MNXR58298_i, EC 1.2.99.2
   H2O + carbon monoxide + an oxidized electron acceptor <=> CO(2) + AH2  (intracellular)
   Genes: MetaCyc_GI50_962_MONOMER

55. MNXR62055_i, EC 1.14.-.-
   H2O + 3-demethylubiquinol-8 + an oxidized electron acceptor <=> 5-methoxy-2-methyl-3-octaprenylhydroquinone + AH2 + dioxygen  (intracellular)

56. MNXR36762_i, EC 2.1.1.201
   H(+) + 5-methoxy-2-methyl-3-octaprenylhydroquinone + S-adenosyl-L-homocysteine <=> S-adenosyl-L-methionine + 6-methoxy-2-octaprenylhydroquinone  (intracellular)
   Genes: MetaCyc_GI50_3072_MONOMER

57. MNXR36761_i, EC 1.14.13.-
   H2O + NADP(+) + 6-methoxy-2-octaprenylhydroquinone <=> H(+) + 2-methoxy-6-(all-trans-octaprenyl)phenol + dioxygen + NADPH  (intracellular)

58. RXN-13991
   a 7,8-dihydroxy-long-chain acyl-[acp]: + dioxygen + a reduced flavodoxin <=> 7-oxoheptanoyl-[acyl-carrier-protein]: + an n-alkanal + 2 H2O + an oxidized flavodoxin  (intracellular)

59. RXN-13834
   acyl-[acyl-carrier protein] + 2 a reduced flavodoxin + 3 dioxygen <=> a pimelyl-[acp] + an n-alkanal + 2 an oxidized flavodoxin + 3 H2O + H(+)  (intracellular)

60. RXN-13837
   7-oxoheptanoyl-[acyl-carrier-protein]: + an oxidized flavodoxin + H2O <=> a pimelyl-[acp] + a reduced flavodoxin + H(+)  (intracellular)

61. MNXR21513_i, EC 3.1.1.85
   H(+) + a pimelyl-[acp] + methanol <=> a pimelyl-[acp] methyl ester + H2O  (intracellular)

62. MNXR21512_i, EC 1.3.1.10
   H(+) + an enoylpimelyl-[acp] methyl ester + NADPH <=> a pimelyl-[acp] methyl ester + NADP(+)  (intracellular)

63. MNXR21508_i, EC 1.3.1.10
   H(+) + an enoylglutaryl-[acp] methyl ester + NADPH <=> a glutaryl-[acp] methyl ester + NADP(+)  (intracellular)

64. MNXR37413_i, EC 2.3.1.41
   a 3-oxo-pimelyl-[acp] methyl ester + CO(2) + holo-[acyl-carrier protein] <=> a glutaryl-[acp] methyl ester + a malonyl-[acp]  (intracellular)
   Genes: MetaCyc_GI50_70_MONOMER

65. MNXR62388_i, EC 2.3.1.180
   a 3-oxo-glutaryl-[acp] methyl ester + CoA + CO(2) <=> a malonyl-[acp] + malonyl-CoA methyl ester  (intracellular)

66. MNXR37884_i, EC 2.3.1.41
   CO(2) + a 3-oxo-myristoyl-[acp] + holo-[acyl-carrier protein] <=> a dodecanoyl-[acp] + a malonyl-[acp]  (intracellular)
   Genes: MetaCyc_GI50_70_MONOMER

67. MNXR37881_i, EC 2.3.1.41
   CO(2) + a 3-oxo-octanoyl-[acp] + holo-[acyl-carrier protein] <=> a malonyl-[acp] + a hexanoyl-[acp]  (intracellular)
   Genes: MetaCyc_GI50_70_MONOMER

68. MNXR24531_i, EC 2.3.1.41
   CoA + CO(2) + a 3-oxo-behenoyl-[acp] <=> icosanoyl-CoA(4-) + a malonyl-[acp]  (intracellular)
   Genes: MetaCyc_GI50_67_MONOMER or MetaCyc_GI50_1154_MONOMER or MetaCyc_GI50_2157_MONOMER or MetaCyc_GI50_70_MONOMER

69. MNXR37882_i, EC 2.3.1.41
   CO(2) + a 3-oxo-decanoyl-[acp] + holo-[acyl-carrier protein] <=> an octanoyl-[acp] + a malonyl-[acp]  (intracellular)
   Genes: MetaCyc_GI50_70_MONOMER

70. MNXR23950_i, EC 1.3.1.9
   H(+) + NADH(2-) + a trans oct-2-enoyl-[acp] <=> an octanoyl-[acp] + NAD(+)  (intracellular)

71. MNXR63794_i, EC 2.3.1.41
   H(+) + an octanoyl-[acp] + malonyl-CoA <=> CoA + CO(2) + a 3-oxo-decanoyl-[acp]  (intracellular)
   Genes: MetaCyc_GI50_1154_MONOMER or MetaCyc_GI50_70_MONOMER

72. MNXR23871_i, EC 1.1.1.100
   H(+) + NADPH + a 3-oxo-decanoyl-[acp] <=> NADP(+) + an (R)-3-hydroxydecanoyl-[acp]  (intracellular)
   Genes: MetaCyc_GI50_69_MONOMER

73. MNXR20342_i, EC 4.2.1.59
   H2O + a trans-Δ2-decenoyl-[acp] <=> an (R)-3-hydroxydecanoyl-[acp]  (intracellular)

74. NADPH:quinone oxidoreductase (MNXR60400_i), EC 1.6.5.10, 1.6.5.2
   H(+) + a quinone + NADPH <=> a quinol + NADP(+)  (intracellular)
   Genes: MetaCyc_GI50_3528_MONOMER
   KEGG R07359

75. MNXR62581_i, EC 1.6.5.2
   H(+) + plastoquinone-9 + NADPH <=> plastoquinol-9 + NADP(+)  (intracellular)

76. reduced-riboflavin:NADP+ oxidoreductase (MNXR2261_i), EC 1.5.1.30, 1.5.1.41
   2 H(+) + riboflavin + NADPH <=> H(+) + reduced riboflavin + NADP(+)  (intracellular)
   Genes: MetaCyc_GI50_473_MONOMER or MetaCyc_GI50_3485_MONOMER
   KEGG R05707

77. MNXR1262_i
   H(+) + cobalt-precorrin-6A + NADPH <=> cobalt-precorrin-6B + NADP(+)  (intracellular)

78. MNXR17541_i, EC 2.1.1.-
   H(+) + S-adenosyl-L-homocysteine + cobalt-precorrin-7 <=> S-adenosyl-L-methionine + cobalt-precorrin-6B  (intracellular)
   Genes: MetaCyc_GI50_1759_MONOMER

79. MNXR62389_i, EC 2.1.1.197
   S-adenosyl-L-homocysteine + malonyl-CoA methyl ester <=> S-adenosyl-L-methionine + malonyl-CoA  (intracellular)

80. MNXR61852_i, EC 6.4.1.2
   H(+) + ADP + phosphate + malonyl-CoA <=> acetyl-CoA(4-) + ATP + bicarbonate  (intracellular)
   Genes: MetaCyc_GI50_339_MONOMER

81. biotin-carboxyl-carrier-protein:carbon-dioxide ligase (ADP-forming) (MNXR48675_i), EC 6.3.4.14
   ATP + bicarbonate + Holo-[carboxylase] <=> Carboxybiotin-carboxyl-carrier protein + ADP + phosphate  (intracellular)
   Genes: Dbac_0322
   KEGG R04385

82. Acetyl-CoA:carbon-dioxide ligase (ADP-forming) (MNXR48676_i), EC 6.4.1.2
   acetyl-CoA(4-) + Carboxybiotin-carboxyl-carrier protein <=> malonyl-CoA(5-) + Holo-[carboxylase]  (intracellular)
   Genes: Dbac_0322
   KEGG R04386

83. R07641 (MNXR1067_i), EC 6.3.4.16, 6.3.5.5
   2 H(+) + carbamoyl phosphate(2-) + 2 ADP + phosphate <=> NH4(+) + 2 ATP + bicarbonate  (intracellular)
   Genes: MetaCyc_GI50_135_MONOMER or MetaCyc_GI50_898_MONOMER or MetaCyc_GI50_2205_MONOMER or MetaCyc_GI50_3277_MONOMER
   KEGG R07641

84. MNXR20175_i, EC 6.3.4.14
   H(+) + a carboxylated-biotinylated [BCCP dimer] + ADP + phosphate <=> ATP + bicarbonate + a biotinylated [BCCP dimer]  (intracellular)

85. MNXR6776_i, EC 4.1.1.31
   oxaloacetate + phosphate <=> bicarbonate + phosphoenolpyruvate  (intracellular)

86. MNXR61613_i, EC 2.7.3.9
   pyruvate + 3'-phospho-L-histidine <=> a [protein]-L-histidine + phosphoenolpyruvate  (intracellular)
   Genes: MetaCyc_GI50_3381_MONOMER

87. MNXR19579_i, EC 2.7.13.3
   H(+) + a protein N-phospho-L-histidine + ADP <=> ATP + a [protein]-L-histidine  (intracellular)
   Genes: MetaCyc_GI50_219_MONOMER or MetaCyc_GI50_651_MONOMER or MetaCyc_GI50_1047_MONOMER or MetaCyc_GI50_1061_MONOMER or MetaCyc_GI50_1417_MONOMER or MetaCyc_GI50_1447_MONOMER or MetaCyc_GI50_1545_MONOMER or MetaCyc_GI50_1812_MONOMER or MetaCyc_GI50_1972_MONOMER or MetaCyc_GI50_2081_MONOMER or MetaCyc_GI50_2083_MONOMER or MetaCyc_GI50_2088_MONOMER or MetaCyc_GI50_2238_MONOMER or MetaCyc_GI50_2240_MONOMER or MetaCyc_GI50_2313_MONOMER or MetaCyc_GI50_2339_MONOMER or MetaCyc_GI50_2721_MONOMER or MetaCyc_GI50_3049_MONOMER or MetaCyc_GI50_22_MONOMER or MetaCyc_GI50_182_MONOMER or MetaCyc_GI50_184_MONOMER or MetaCyc_GI50_353_MONOMER or MetaCyc_GI50_437_MONOMER or MetaCyc_GI50_520_MONOMER or MetaCyc_GI50_521_MONOMER or MetaCyc_GI50_681_MONOMER or MetaCyc_GI50_856_MONOMER or MetaCyc_GI50_991_MONOMER or MetaCyc_GI50_1082_MONOMER or MetaCyc_GI50_1187_MONOMER or MetaCyc_GI50_1255_MONOMER or MetaCyc_GI50_1444_MONOMER or MetaCyc_GI50_1670_MONOMER or MetaCyc_GI50_1684_MONOMER or MetaCyc_GI50_1918_MONOMER or MetaCyc_GI50_2137_MONOMER or MetaCyc_GI50_2146_MONOMER or MetaCyc_GI50_2356_MONOMER or MetaCyc_GI50_2682_MONOMER or MetaCyc_GI50_2687_MONOMER or MetaCyc_GI50_3554_MONOMER

88. MNXR62044_i, EC 2.5.1.56
   H2O + N-acetyl-alpha-D-mannosamine + phosphoenolpyruvate <=> phosphate + N-acetylneuraminate  (intracellular)
   Genes: MetaCyc_GI50_384_MONOMER

89. MNXR63849_i, EC 2.7.7.43
   H(+) + diphosphate(3-) + CMP-N-acetyl-beta-neuraminate <=> CTP(3-) + N-acetylneuraminate  (intracellular)

90. MNXR24844_i, EC 2.7.7.72
   ATP + a tRNA precursor + 2 CTP(3-) <=> 3 diphosphate(3-) + a tRNA containing a 3' CCA end  (intracellular)
   Genes: MetaCyc_GI50_658_MONOMER

91. MNXR63945_i, EC 3.1.7.2
   H(+) + diphosphate(3-) + GTP <=> H(+) + guanosine 3'-diphosphate 5'-triphosphate + H2O  (intracellular)
   Genes: MetaCyc_GI50_449_MONOMER

92. GTP:GTP guanylyltransferase (MNXR8828_i), EC 2.7.7.65
   2 diphosphate(3-) + c-di-GMP(2-) <=> 2 GTP  (intracellular)
   Genes: MetaCyc_GI50_30_MONOMER or MetaCyc_GI50_212_MONOMER or MetaCyc_GI50_674_MONOMER or MetaCyc_GI50_1183_MONOMER or MetaCyc_GI50_1506_MONOMER or MetaCyc_GI50_1548_MONOMER or MetaCyc_GI50_1763_MONOMER or MetaCyc_GI50_2156_MONOMER or MetaCyc_GI50_2281_MONOMER or MetaCyc_GI50_2717_MONOMER or MetaCyc_GI50_3206_MONOMER or MetaCyc_GI50_3562_MONOMER
   KEGG R08057

93. MNXR63715_i, EC 2.5.1.39
   4-hydroxybenzoate + all-trans-Heptaprenyl diphosphate <=> diphosphate(3-) + 3-heptaprenyl-4-hydroxybenzoate  (intracellular)
   Genes: MetaCyc_GI50_3441_MONOMER

94. MNXR24304_i, EC 2.1.3.-
   diphosphate(3-) + AMP + MONOMER0-4166 + phosphate <=> carbamoyl phosphate(2-) + EG10487-MONOMER + ATP  (intracellular)
   Genes: MetaCyc_GI50_1829_MONOMER

95. MNXR23556_i, EC 2.1.3.-
   carbamoyl phosphate(2-) + L-canaline <=> O-ureidohomoserine + phosphate  (intracellular)
   Genes: MetaCyc_GI50_255_MONOMER or MetaCyc_GI50_2221_MONOMER

96. MNXR20784_i, EC 6.3.4.5
   H(+) + canavaninosuccinate + diphosphate(3-) + AMP <=> O-ureidohomoserine + ATP + L-aspartate(1-)  (intracellular)
   Genes: MetaCyc_GI50_256_MONOMER

97. MNXR56197_i, EC 2.5.1.39
   H(+) + diphosphate(3-) + 3-decaprenyl-4-hydroxybenzoate <=> 4-hydroxybenzoate + all-trans-decaprenyl diphosphate  (intracellular)
   Genes: MetaCyc_GI50_3441_MONOMER

98. MNXR21421_i, EC 2.5.1.39
   4-hydroxybenzoate + a polyisoprenyl diphosphate <=> diphosphate(3-) + a 4-hydroxy-3-polyprenylbenzoate  (intracellular)
   Genes: MetaCyc_GI50_3441_MONOMER

99. MNXR63196_i, EC 6.3.4.19
   2 H(+) + diphosphate(3-) + AMP + a [tRNAIle2]-2-lysidine34 <=> a [tRNAIle2]-cytidine34 + ATP + L-lysinium(1+)  (intracellular)
   Genes: MetaCyc_GI50_1794_MONOMER

100. L-Lysine:2-oxoglutarate 6-aminotransferase (MNXR33709_i), EC 2.6.1.36
   2-oxoglutarate + L-lysinium(1+) <=> allysine zwitterion + L-glutamate  (intracellular)
   Genes: MetaCyc_GI50_2934_MONOMER
   KEGG R00457

101. MNXR37935_i, EC 6.3.2.17
   a 5,10-methylene-tetrahydrofolate + ATP + L-glutamate <=> a 5,10-methylene-tetrahydrofolate + ADP + phosphate  (intracellular)
   Genes: MetaCyc_GI50_526_MONOMER

102. MNXR37110_i, EC 6.3.2.17
   ATP + an N10-formyl-tetrahydrofolate + L-glutamate <=> ADP + an N10-formyl-tetrahydrofolate + phosphate  (intracellular)
   Genes: MetaCyc_GI50_526_MONOMER

103. MNXR22734_i, EC 6.3.4.3
   ADP + an N10-formyl-tetrahydrofolate + phosphate <=> a tetrahydrofolate-glutamate + ATP + formate  (intracellular)
   Genes: MetaCyc_GI50_3251_MONOMER

104. R09094 (MNXR55423_i)
   H(+) + formate <=> CO(2) + H2  (intracellular)
   Genes: Dbac_0167 or Dbac_0971 or Dbac_1570 or Dbac_2336 or Dbac_2346 or MetaCyc_GI50_2665_MONOMER
   KEGG R09094

105. pyruvate:NAD+ 2-oxidoreductase (CoA-acetylating) (MNXR4132_i), EC 1.2.1.-, 1.2.1.51, 1.2.4.1, 1.8.1.4, 2.3.1.12
   CoA + pyruvate + NAD(+) <=> NADH(2-) + CO(2) + acetyl-CoA(4-)  (intracellular)
   Genes: Dbac_0562 or Dbac_1587 or Dbac_2366 or MetaCyc_GI50_358_MONOMER
   KEGG R00209

106. Tetrahydrosarcinapterin + Acetyl-CoA <=> 5-Methyl-H4SPT + CoA + CO (R10219_i), EC 2.3.1.-
   5,6,7,8-tetrahydrosarcinapterin + acetyl-CoA(4-) <=> 5-methyltetrahydrosarcinapterin(4-) + CoA + carbon monoxide(1+)  (intracellular)
   Genes: Dbac_0934
   KEGG R10219

107. MNXR63875_i, EC 6.4.1.2
   a biotinylated [BCCP dimer] + malonyl-CoA <=> a carboxylated-biotinylated [BCCP dimer] + acetyl-CoA(4-)  (intracellular)
   Genes: MetaCyc_GI50_339_MONOMER

108. MNXR24111_i, EC 2.3.1.12
   CoA + a [pyruvate dehydrogenase E2 protein] N6-S-acetyldihydrolipoyl-L-lysine <=> a [pyruvate dehydrogenase E2 protein] N6-dihydrolipoyl-L-lysine + acetyl-CoA(4-)  (intracellular)

109. MNXR24110_i, EC 1.8.1.4
   H(+) + NADH(2-) + a [pyruvate dehydrogenase E2 protein] N6-lipoyl-L-lysine <=> a [pyruvate dehydrogenase E2 protein] N6-dihydrolipoyl-L-lysine + NAD(+)  (intracellular)

110. 2-Oxoglutarate dehydrogenase complex (MNXR595_i), EC 1.2.1.52, 1.2.4.2, 1.8.1.4, 2.3.1.61
   CoA + 2-oxoglutarate + NAD(+) <=> NADH(2-) + CO(2) + succinyl-CoA(5-)  (intracellular)
   Genes: Dbac_0087 or Dbac_0088 or Dbac_0089 or Dbac_0090 or Dbac_0188 or Dbac_0189 or Dbac_0562 or Dbac_2720 or Dbac_2721 or Dbac_2722 or Dbac_2723
   KEGG R08549

111. 2-oxoglutarate:[dihydrolipoyllysine-residue succinyltransferase]-lipoyllysine 2-oxidoreductase (decarboxylating, acceptor-succinylating) (MNXR48458_i), EC 1.2.4.2
   2 H(+) + 2-oxoglutarate + Enzyme N6-(lipoyl)lysine <=> CO(2) + [Dihydrolipoyllysine-residue succinyltransferase] S-succinyldihydrolipoyllysine  (intracellular)
   Genes: Dbac_0087 or Dbac_0088 or Dbac_0089 or Dbac_0090 or Dbac_0188 or Dbac_0189 or Dbac_0562 or Dbac_2720 or Dbac_2721 or Dbac_2722 or Dbac_2723
   KEGG R01700

112. RXN-13158.c (MNXR5662_i), EC 1.1.1.85
   NAD(+) + (2R,3S)-3-isopropylmalate(2-) <=> NADH(2-) + CO(2) + 4-methyl-2-oxopentanoate  (intracellular)
   Genes: Dbac_1740 or MetaCyc_GI50_1782_MONOMER
   KEGG R10052

113. MNXR61836_i, EC 2.3.1.37
   H(+) + glycine + succinyl-CoA <=> CoA + CO(2) + 5-aminolevulinate  (intracellular)
   Genes: MetaCyc_GI50_2741_MONOMER

114. MNXR55115_i, EC 3.5.1.6
   H(+) + H(+) + 3-ureido-isobutyrate + H2O <=> CO(2) + NH4(+) + (R)-3-aminoisobutyric acid zwitterion  (intracellular)

115. 2-oxoglutarate:oxygen oxidoreductase (decarboxylating, ethylene-forming) (MNXR9562_i), EC 1.13.12.19
   2 H(+) + 2-oxoglutarate + dioxygen <=> 3 CO(2) + H2O + ethene  (intracellular)
   KEGG R09784

116. MNXR9564_i, EC 1.14.11.34
   H(+) + N(omega)-hydroxyarginine + CO(2) + succinate(2-) <=> 2-oxoglutarate + dioxygen + L-argininium(1+)  (intracellular)

117. MNXR62712_i, EC 2.6.1.-
   H(+) + 2-oxoglutarate + an aminated amine donor <=> L-glutamate + a deaminated amine donor  (intracellular)

118. MNXR37108_i, EC 6.3.2.17
   a tetrahydrofolate-glutamate + ATP + L-glutamate <=> a tetrahydrofolate-glutamate + ADP + phosphate  (intracellular)
   Genes: MetaCyc_GI50_526_MONOMER

119. MNXR63614_i, EC 6.3.5.11
   2 H2O + 2 ATP + 2 L-glutamine zwitterion + cobyrinate <=> 3 H(+) + 2 ADP + 2 L-glutamate + 2 phosphate + cob(II)yrinic acid a,c diamide(4-)  (intracellular)
   Genes: MetaCyc_GI50_297_MONOMER or MetaCyc_GI50_673_MONOMER or MetaCyc_GI50_961_MONOMER or MetaCyc_GI50_1418_MONOMER or MetaCyc_GI50_1485_MONOMER or MetaCyc_GI50_1757_MONOMER or MetaCyc_GI50_2321_MONOMER or MetaCyc_GI50_2322_MONOMER or MetaCyc_GI50_2345_MONOMER or MetaCyc_GI50_3105_MONOMER

120. MNXR62101_i, EC 1.16.8.1
   3 H(+) + flavin mononucleotide + 2 cob(I)yrinate a,c-diamide <=> FMNH2 + 2 cob(II)yrinic acid a,c diamide(4-)  (intracellular)

121. MNXR23444_i, EC 1.14.99.40
   H(+) + NADH(2-) + FMNH2 + dioxygen <=> 5,6-dimethylbenzimidazole + D-erythrose 4-phosphate(2-) + unknown + NAD(+)  (intracellular)

122. L-Histidinol:NAD+ oxidoreductase (MNXR2968_i), EC 1.1.1.23
   3 H(+) + 2 NADH(2-) + L-histidine zwitterion <=> L-histidinol(1+) + H2O + 2 NAD(+)  (intracellular)
   Genes: Dbac_0309 or MetaCyc_GI50_326_MONOMER
   KEGG R01158

123. MNXR61938_i, EC 6.5.1.2
   DNA + NAD(+) + (deoxynucleotides)(m) <=> AMP + beta-nicotinamide D-ribonucleotide + (deoxynucleotides)(m)  (intracellular)
   Genes: MetaCyc_GI50_1291_MONOMER or MetaCyc_GI50_2123_MONOMER

124. MNXR61937_i, EC 6.5.1.1
   diphosphate(3-) + AMP + deoxyribonucleotide <=> deoxyribonucleotide + ATP + (deoxynucleotides)(m)  (intracellular)
   Genes: MetaCyc_GI50_1291_MONOMER

125. MNXR23954_i, EC 1.3.1.9
   H(+) + NADH(2-) + a trans hexadecenoyl-[acp] <=> a palmitoyl-[acp] + NAD(+)  (intracellular)

126. RXN3O-1803
   a palmitoyl-[acp] + a malonyl-[acp] <=> a 3-oxo-stearoyl-[acp] + CO(2) + holo-[acyl-carrier protein]  (intracellular)
   Genes: MetaCyc_GI50_70_MONOMER

127. MNXR23932_i, EC 1.1.1.100
   H(+) + a 3-oxo-stearoyl-[acp] + NADPH <=> a (R)-3-hydroxystearoyl-[acp] + NADP(+)  (intracellular)

128. MNXR23933_i, EC 4.2.1.59
   a trans-octadec-2-enoyl-[acp] + H2O <=> a (R)-3-hydroxystearoyl-[acp]  (intracellular)

129. MNXR64075_i, EC 1.1.1.100
   H(+) + a cis,cis-delta11,23-3-oxo-C42:2-[acp] + NADPH <=> a cis,cis-delta11,23-3-hydroxyC42:2-[acp] + NADP(+)  (intracellular)
   Genes: MetaCyc_GI50_69_MONOMER

130. MNXR23874_i, EC 1.1.1.100
   H(+) + NADPH + a 3-oxo-dodecanoyl-[acp] <=> a (R)-3-hydroxydodecanoyl-[acp] + NADP(+)  (intracellular)
   Genes: MetaCyc_GI50_69_MONOMER

131. MNXR23875_i, EC 4.2.1.59
   H2O + a trans dodec-2-enoyl-[acp] <=> a (R)-3-hydroxydodecanoyl-[acp]  (intracellular)

132. MNXR64058_i, EC 1.1.1.100
   H(+) + a cis,cis-delta5,17-3-oxo-C36:2-[acp] + NADPH <=> a cis,cis-delta5,17-3-hydroxyC36:2[acp] + NADP(+)  (intracellular)
   Genes: MetaCyc_GI50_69_MONOMER

133. MNXR64025_i, EC 1.1.1.100
   H(+) + a cis,cis-delta17,35-3-oxo-C54:2-[acp] + NADPH <=> a cis,cis-delta17,35-3-hydroxyC54:2-[acp] + NADP(+)  (intracellular)
   Genes: MetaCyc_GI50_69_MONOMER

134. MNXR5632_i, EC 1.1.1.-, 1.1.1.42
   H(+) + oxalatosuccinate(3-) + NADPH <=> D-threo-isocitrate(3-) + NADP(+)  (intracellular)
   Genes: MetaCyc_GI50_2029_MONOMER

135. MNXR3074_i, EC 4.1.3.1
   D-threo-isocitrate(3-) <=> succinate(2-) + glyoxylate  (intracellular)
   Genes: MetaCyc_GI50_2113_MONOMER

136. MNXR64187_i, EC 6.2.1.5
   ADP + phosphate + succinyl-CoA <=> CoA + succinate(2-) + ATP  (intracellular)
   Genes: MetaCyc_GI50_1878_MONOMER

137. MNXR64188_i, EC 6.2.1.4
   H(+) + CoA + succinate(2-) + GTP <=> GDP(2-) + phosphate + succinyl-CoA  (intracellular)
   Genes: MetaCyc_GI50_1878_MONOMER